Pantothenate and CoA biosynthesis in Desulfovibrio fairfieldensis
Subsystem of KBase model GCF_001553605.1, a genome-scale metabolic model of Desulfovibrio fairfieldensis. It holds 12 reactions and 7 genes.
The model file names no subsystems; reactions are grouped by the subsystem or pathway that their identifiers have in BiGG, VMH, KEGG or MetaCyc, so a group may be only a fragment of its pathway.

1. CoA:apo-[acyl-carrier-protein] pantetheinephosphotransferase, EC 2.7.8.-, 2.7.8.7
   CoA + apo-ACP ⇌ Adenosine 3-5-bisphosphate + ACP  (cytosol)
   Genes: AXF13_RS06080

2. acyl carrier protein synthase, mitochondrial
   Adenosine 3-5-bisphosphate + 2 H+ + Phosphopantetheine → H2O + CoA  (cytosol)

3. ATP:pantothenate 4'-phosphotransferase, EC 2.7.1.33
   ATP + PAN ⇌ ADP + H+ + 4-phosphopantothenate  (cytosol)
   Genes: AXF13_RS15025

4. (R)-4'-Phosphopantothenate:L-cysteine ligase, EC 6.3.2.5
   CTP + L-Cysteine + 4-phosphopantothenate → PPi + CMP + 2 H+ + (R)-4'-Phosphopantothenoyl-L-cysteine  (cytosol)
   Genes: AXF13_RS14910

5. N-[(R)-4'-Phosphopantothenoyl]-L-cysteine carboxy-lyase, EC 4.1.1.36
   H+ + (R)-4'-Phosphopantothenoyl-L-cysteine → CO2 + Phosphopantetheine  (cytosol)
   Genes: AXF13_RS14910

6. ATP:pantetheine-4'-phosphate adenylyltransferase, EC 2.7.7.3
   ATP + Phosphopantetheine ⇌ PPi + Dephospho-CoA  (cytosol)
   Genes: AXF13_RS01080

7. ATP:dephospho-CoA 3'-phosphotransferase, EC 2.7.1.24
   ATP + Dephospho-CoA → ADP + CoA + H+  (cytosol)

8. (R)-4'-Phosphopantothenate:L-cysteine ligase, EC 6.3.2.5, 6.3.2.51
   ATP + L-Cysteine + 4-phosphopantothenate → PPi + AMP + 2 H+ + (R)-4'-Phosphopantothenoyl-L-cysteine  (cytosol)
   Genes: AXF13_RS14910

9. (R)-Pantoate:NADP+ 2-oxidoreductase, EC 1.1.1.169
   NADP + Pantoate ⇌ NADPH + H+ + 2-Dehydropantoate  (cytosol)
   Genes: AXF13_RS01650

10. 5,10-Methylenetetrahydrofolate:3-methyl-2-oxobutanoate hydroxymethyltransferase, EC 2.1.2.11
   H2O + 3-Methyl-2-oxobutanoate + 5-10-Methylenetetrahydrofolate ⇌ Tetrahydrofolate + 2-Dehydropantoate  (cytosol)
   Genes: AXF13_RS12795

11. 2,3-Dihydroxy-3-methylbutanoate:NADP+ oxidoreductase (isomerizing), EC 1.1.1.86
   NADPH + H+ + ALCTT ⇌ NADP + 2,3-Dihydroxy-isovalerate  (cytosol)
   Genes: AXF13_RS01650

12. 2,3-Dihydroxy-3-methylbutanoate hydro-lyase, EC 4.2.1.9
   2,3-Dihydroxy-isovalerate → H2O + 3-Methyl-2-oxobutanoate  (cytosol)
   Genes: AXF13_RS14740